One subsystem of iJO1366 (DanniD3/REI601M_lokaverkefni), a genome-scale metabolic model of Escherichia coli str. K-12 substr. MG1655: 13 reactions and 25 genes.

reaction | equation | compartment | EC | gene rule | PMID
alanyl aminopeptidase (cys-gly) | Cys-Gly + H2O → L-Cysteine + Glycine | cytosol | 3.4.11.2 | pepD [b0237] or pepN [b0932] or pepA [b4260] or pepB [b2523] | -
Cysteine Desulfhydrase | L-Cysteine + H2O → Hydrogen sulfide + Ammonium + Pyruvate | cytosol | 4.1.99.1 | tnaA [b3708] or metC [b3008] | -
cysteine synthase | O-Acetyl-L-serine + Hydrogen sulfide → Acetate + L-Cysteine + H+ | cytosol | 2.5.1.47, 2.5.1.65 | cysK [b2414] or cysM [b2421] | -
D-cysteine desulfhydrase | D-Cysteine + H2O → Hydrogen sulfide + Ammonium + Pyruvate | cytosol | 4.4.1.15 | dcyD [b1919] | -
L-cysteine sulfinic acid desulfurase | 3-Sulfino-L-alanine + 2 H+ → L-Alanine + sulfur dioxide | cytosol | 4.1.1.12 | csdA [b2810] | -
3-mercaptopyruvate sulfurtransferase | Hydrogen cyanide + Mercaptopyruvate → H+ + Pyruvate + Thiocyanate | cytosol | 2.8.1.2 | sseA [b2521] | -
Sulfate adenyltransferase | ATP + GTP + H2O + Sulfate → Adenosine 5'-phosphosulfate + GDP + Phosphate + Diphosphate | cytosol | 2.7.7.4 | cysN [b2751] and cysD [b2752] | -
adenylyl-sulfate kinase | Adenosine 5'-phosphosulfate + ATP → ADP + H+ + 3'-Phosphoadenylyl sulfate | cytosol | 2.7.1.25 | cysC [b2750] | -
phosphoadenylyl-sulfate reductase (thioredoxin) | 3'-Phosphoadenylyl sulfate + Reduced thioredoxin → 2 H+ + Adenosine 3',5'-bisphosphate + Sulfite + Oxidized thioredoxin | cytosol | 1.8.4.8 | (cysH [b2762] and trxC [b2582]) or (cysH [b2762] and trxA [b3781]) | -
3',5'-bisphosphate nucleotidase | H2O + Adenosine 3',5'-bisphosphate → AMP + Phosphate | cytosol | 3.1.3.7 | cysQ [b4214] | -
sulfite reductase (NADPH2) | 5 H+ + 3 NADPH + Sulfite → 3 H2O + Hydrogen sulfide + 3 NADP+ | cytosol | 1.8.2.2 | cysI [b2763] and cysJ [b2764] | -
phosphoadenylyl-sulfate reductase (glutaredoxin) | glutaredoxin (reduced) + 3'-Phosphoadenylyl sulfate → glutaredoxin (oxidized) + 2 H+ + Adenosine 3',5'-bisphosphate + Sulfite | cytosol | 1.8.4.8 | (cysH [b2762] and grxA [b0849]) or (cysH [b2762] and grxB [b1064]) or (cysH [b2762] and grxD [b1654]) or (cysH [b2762] and grxC [b3610]) | -
serine O-acetyltransferase | Acetyl-CoA + L-Serine ⇌ O-Acetyl-L-serine + CoA | cytosol | 2.3.1.30 | cysE [b3607] | -

Genes: cysC, pepD, pepN, pepA, pepB, cysQ, dcyD, tnaA, metC, cysK, cysM, csdA, sseA, cysH, trxC, trxA, grxA, grxB, grxD, grxC, cysN, cysD, cysE, cysI, cysJ

Subsystem: Cysteine Metabolism